# Nitrogen cycle - Carboxydothermus hydrogenoformans
KEGG pathway chy01310
Organism: Carboxydothermus hydrogenoformans (Prokaryotes > Bacteria > Clostridia > Carboxydothermus)
Projected from a reference pathway through KEGG orthologs, so not all of it need apply to this organism.
Class: Pathway map

[Reactions]
  Nitrate => Nitrite. Nitrite + H2O + 2 Oxidized ferredoxin <=> Nitrate + 2 Reduced ferredoxin (R00791, EC 1.7.7.2). Catalysed by ferredoxin-nitrate reductase: napA (CHY_0601).
  Nitrite => Ammonia. Ammonia + 2 H2O + 6 Ferricytochrome c <=> Nitrite + 6 Ferrocytochrome c + 6 H+ (R05712, EC 1.7.2.2). Catalysed by nitrite reductase (cytochrome c-552): nrfA (CHY_0243), CHY_0608; cytochrome c nitrite reductase small subunit: CHY_0242.
